A KEGG organism pathway
Organism: Neisseria shayeganii (Prokaryotes > Bacteria > Betaproteobacteria > Neisseria)
Genes are placed on KEGG's reference pathway by orthology. The organism may not use every step.

Reaction sequence 1
Step 1: Acetyl-[acyl-carrier protein] + Malonyl-[acyl-carrier protein] => Acetoacetyl-[acp]. Acetyl-[acyl-carrier protein] + Malonyl-[acyl-carrier protein] <=> Acetoacetyl-[acp] + CO2 + Acyl-carrier protein (R04355, EC 2.3.1.179, 2.3.1.41). Catalysed by 3-oxoacyl-[acyl-carrier-protein] synthase I: H3L94_02530, H3L94_06985; 3-oxoacyl-[acyl-carrier-protein] synthase II: fabF (H3L94_00620), H3L94_04085.
Step 2: Acetoacetyl-[acp] => (3R)-3-Hydroxybutanoyl-[acyl-carrier protein]. (3R)-3-Hydroxybutanoyl-[acyl-carrier protein] + NADP+ <=> Acetoacetyl-[acp] + NADPH + H+ (R04533, EC 1.1.1.100). Catalysed by 3-oxoacyl-[acyl-carrier protein] reductase: fabG (H3L94_04080), fabG (H3L94_08480), H3L94_10020.
Step 3: (3R)-3-Hydroxybutanoyl-[acyl-carrier protein] => But-2-enoyl-[acyl-carrier protein]. (3R)-3-Hydroxybutanoyl-[acyl-carrier protein] <=> But-2-enoyl-[acyl-carrier protein] + H2O (R04428, EC 4.2.1.59). Catalysed by 3-hydroxyacyl-[acyl-carrier-protein] dehydratase: fabZ (H3L94_10880).
Step 4: But-2-enoyl-[acyl-carrier protein] => Butyryl-[acp]. Butyryl-[acp] + NAD+ <=> But-2-enoyl-[acyl-carrier protein] + NADH + H+ (R04429, EC 1.3.1.9). Catalysed by enoyl-[acyl-carrier protein] reductase I: fabI (H3L94_01450). Alternatively: Butyryl-[acp] + NADP+ <=> But-2-enoyl-[acyl-carrier protein] + NADPH + H+ (R04430, EC 1.3.1.10). Catalysed by enoyl-[acyl-carrier protein] reductase I: fabI.
Step 5: Butyryl-[acp] + Malonyl-[acyl-carrier protein] => 3-Oxohexanoyl-[acp]. Butyryl-[acp] + Malonyl-[acyl-carrier protein] <=> 3-Oxohexanoyl-[acp] + CO2 + Acyl-carrier protein (R04952, EC 2.3.1.179, 2.3.1.41). Catalysed by 3-oxoacyl-[acyl-carrier-protein] synthase I: H3L94_02530, H3L94_06985; 3-oxoacyl-[acyl-carrier-protein] synthase II: fabF, H3L94_04085.
Step 6: 3-Oxohexanoyl-[acp] => (3R)-3-Hydroxyhexanoyl-[acyl-carrier protein]. (3R)-3-Hydroxyhexanoyl-[acyl-carrier protein] + NADP+ <=> 3-Oxohexanoyl-[acp] + NADPH + H+ (R04953, EC 1.1.1.100). Catalysed by 3-oxoacyl-[acyl-carrier protein] reductase: fabG, H3L94_10020.
Step 7: (3R)-3-Hydroxyhexanoyl-[acyl-carrier protein] => trans-Hex-2-enoyl-[acp]. (3R)-3-Hydroxyhexanoyl-[acyl-carrier protein] <=> trans-Hex-2-enoyl-[acp] + H2O (R04954, EC 4.2.1.59). Catalysed by 3-hydroxyacyl-[acyl-carrier-protein] dehydratase: fabZ.
Step 8: trans-Hex-2-enoyl-[acp] => Hexanoyl-[acp]. Hexanoyl-[acp] + NAD+ <=> trans-Hex-2-enoyl-[acp] + NADH + H+ (R04955, EC 1.3.1.9). Catalysed by enoyl-[acyl-carrier protein] reductase I: fabI. Alternatively: Hexanoyl-[acp] + NADP+ <=> trans-Hex-2-enoyl-[acp] + NADPH + H+ (R04956, EC 1.3.1.10). Catalysed by enoyl-[acyl-carrier protein] reductase I: fabI.
Step 9: Hexanoyl-[acp] + Malonyl-[acyl-carrier protein] => 3-Oxooctanoyl-[acp]. Hexanoyl-[acp] + Malonyl-[acyl-carrier protein] <=> 3-Oxooctanoyl-[acp] + CO2 + Acyl-carrier protein (R04957, EC 2.3.1.179, 2.3.1.41). Catalysed by 3-oxoacyl-[acyl-carrier-protein] synthase I: H3L94_02530, H3L94_06985; 3-oxoacyl-[acyl-carrier-protein] synthase II: fabF, H3L94_04085.
Step 10: 3-Oxooctanoyl-[acp] => (3R)-3-Hydroxyoctanoyl-[acyl-carrier protein]. (3R)-3-Hydroxyoctanoyl-[acyl-carrier protein] + NADP+ <=> 3-Oxooctanoyl-[acp] + NADPH + H+ (R04536, EC 1.1.1.100). Catalysed by 3-oxoacyl-[acyl-carrier protein] reductase: fabG, H3L94_10020.
Step 11: (3R)-3-Hydroxyoctanoyl-[acyl-carrier protein] => trans-Oct-2-enoyl-[acp]. (3R)-3-Hydroxyoctanoyl-[acyl-carrier protein] <=> trans-Oct-2-enoyl-[acp] + H2O (R04537, EC 4.2.1.59). Catalysed by 3-hydroxyacyl-[acyl-carrier-protein] dehydratase: fabZ.
Step 12: trans-Oct-2-enoyl-[acp] => Octanoyl-[acp]. Octanoyl-[acp] + NAD+ <=> trans-Oct-2-enoyl-[acp] + NADH + H+ (R04958, EC 1.3.1.9). Catalysed by enoyl-[acyl-carrier protein] reductase I: fabI. Alternatively: Octanoyl-[acp] + NADP+ <=> trans-Oct-2-enoyl-[acp] + NADPH + H+ (R04959, EC 1.3.1.10). Catalysed by enoyl-[acyl-carrier protein] reductase I: fabI.
Step 13: Octanoyl-[acp] + Malonyl-[acyl-carrier protein] => 3-Oxodecanoyl-[acp]. Octanoyl-[acp] + Malonyl-[acyl-carrier protein] <=> 3-Oxodecanoyl-[acp] + CO2 + Acyl-carrier protein (R04960, EC 2.3.1.179, 2.3.1.41). Catalysed by 3-oxoacyl-[acyl-carrier-protein] synthase I: H3L94_02530, H3L94_06985; 3-oxoacyl-[acyl-carrier-protein] synthase II: fabF, H3L94_04085.
Step 14: 3-Oxodecanoyl-[acp] => (3R)-3-Hydroxydecanoyl-[acyl-carrier protein]. (3R)-3-Hydroxydecanoyl-[acyl-carrier protein] + NADP+ <=> 3-Oxodecanoyl-[acp] + NADPH (R04534, EC 1.1.1.100). Catalysed by 3-oxoacyl-[acyl-carrier protein] reductase: fabG, H3L94_10020.
Step 15: (3R)-3-Hydroxydecanoyl-[acyl-carrier protein] => trans-Dec-2-enoyl-[acp]. (3R)-3-Hydroxydecanoyl-[acyl-carrier protein] <=> trans-Dec-2-enoyl-[acp] + H2O (R04535, EC 4.2.1.59). Catalysed by 3-hydroxyacyl-[acyl-carrier-protein] dehydratase: fabZ.
Step 16: trans-Dec-2-enoyl-[acp] => Decanoyl-[acp]. Decanoyl-[acp] + NAD+ <=> trans-Dec-2-enoyl-[acp] + NADH + H+ (R04961, EC 1.3.1.9). Catalysed by enoyl-[acyl-carrier protein] reductase I: fabI. Alternatively: Decanoyl-[acp] + NADP+ <=> trans-Dec-2-enoyl-[acp] + NADPH + H+ (R04962, EC 1.3.1.10). Catalysed by enoyl-[acyl-carrier protein] reductase I: fabI.
Step 17: Decanoyl-[acp] + Malonyl-[acyl-carrier protein] => 3-Oxododecanoyl-[acp]. Decanoyl-[acp] + Malonyl-[acyl-carrier protein] <=> 3-Oxododecanoyl-[acp] + CO2 + Acyl-carrier protein (R04963, EC 2.3.1.179, 2.3.1.41). Catalysed by 3-oxoacyl-[acyl-carrier-protein] synthase I: H3L94_02530, H3L94_06985; 3-oxoacyl-[acyl-carrier-protein] synthase II: fabF, H3L94_04085.
Step 18: 3-Oxododecanoyl-[acp] => (3R)-3-Hydroxydodecanoyl-[acyl-carrier protein]. (3R)-3-Hydroxydodecanoyl-[acyl-carrier protein] + NADP+ <=> 3-Oxododecanoyl-[acp] + NADPH + H+ (R04964, EC 1.1.1.100). Catalysed by 3-oxoacyl-[acyl-carrier protein] reductase: fabG, H3L94_10020.
Step 19: (3R)-3-Hydroxydodecanoyl-[acyl-carrier protein] => trans-Dodec-2-enoyl-[acp]. (3R)-3-Hydroxydodecanoyl-[acyl-carrier protein] <=> trans-Dodec-2-enoyl-[acp] + H2O (R04965, EC 4.2.1.59). Catalysed by 3-hydroxyacyl-[acyl-carrier-protein] dehydratase: fabZ.
Step 20: trans-Dodec-2-enoyl-[acp] => Dodecanoyl-[acyl-carrier protein]. Dodecanoyl-[acyl-carrier protein] + NAD+ <=> trans-Dodec-2-enoyl-[acp] + NADH + H+ (R04724, EC 1.3.1.9). Catalysed by enoyl-[acyl-carrier protein] reductase I: fabI. Alternatively: Dodecanoyl-[acyl-carrier protein] + NADP+ <=> trans-Dodec-2-enoyl-[acp] + NADPH + H+ (R04725, EC 1.3.1.10). Catalysed by enoyl-[acyl-carrier protein] reductase I: fabI.
Step 21: Dodecanoyl-[acyl-carrier protein] + Malonyl-[acyl-carrier protein] => 3-Oxotetradecanoyl-[acp]. Dodecanoyl-[acyl-carrier protein] + Malonyl-[acyl-carrier protein] <=> 3-Oxotetradecanoyl-[acp] + CO2 + Acyl-carrier protein (R04726, EC 2.3.1.179, 2.3.1.41). Catalysed by 3-oxoacyl-[acyl-carrier-protein] synthase I: H3L94_02530, H3L94_06985; 3-oxoacyl-[acyl-carrier-protein] synthase II: fabF, H3L94_04085.
Step 22: 3-Oxotetradecanoyl-[acp] => (3R)-3-Hydroxytetradecanoyl-[acyl-carrier protein]. (3R)-3-Hydroxytetradecanoyl-[acyl-carrier protein] + NADP+ <=> 3-Oxotetradecanoyl-[acp] + NADPH + H+ (R04566, EC 1.1.1.100). Catalysed by 3-oxoacyl-[acyl-carrier protein] reductase: fabG, H3L94_10020.
Step 23: (3R)-3-Hydroxytetradecanoyl-[acyl-carrier protein] => trans-Tetradec-2-enoyl-[acp]. (3R)-3-Hydroxytetradecanoyl-[acyl-carrier protein] <=> trans-Tetradec-2-enoyl-[acp] + H2O (R04568, EC 4.2.1.59). Catalysed by 3-hydroxyacyl-[acyl-carrier-protein] dehydratase: fabZ.
Step 24: trans-Tetradec-2-enoyl-[acp] => Tetradecanoyl-[acp]. Tetradecanoyl-[acp] + NAD+ <=> trans-Tetradec-2-enoyl-[acp] + NADH + H+ (R04966, EC 1.3.1.9). Catalysed by enoyl-[acyl-carrier protein] reductase I: fabI. Alternatively: Tetradecanoyl-[acp] + NADP+ <=> trans-Tetradec-2-enoyl-[acp] + NADPH + H+ (R04967, EC 1.3.1.10). Catalysed by enoyl-[acyl-carrier protein] reductase I: fabI.
Step 25: Tetradecanoyl-[acp] + Malonyl-[acyl-carrier protein] => 3-Oxohexadecanoyl-[acp]. Tetradecanoyl-[acp] + Malonyl-[acyl-carrier protein] <=> 3-Oxohexadecanoyl-[acp] + CO2 + Acyl-carrier protein (R04968, EC 2.3.1.179, 2.3.1.41). Catalysed by 3-oxoacyl-[acyl-carrier-protein] synthase I: H3L94_02530, H3L94_06985; 3-oxoacyl-[acyl-carrier-protein] synthase II: fabF, H3L94_04085.
Step 26: 3-Oxohexadecanoyl-[acp] => (3R)-3-Hydroxypalmitoyl-[acyl-carrier protein]. (3R)-3-Hydroxypalmitoyl-[acyl-carrier protein] + NADP+ <=> 3-Oxohexadecanoyl-[acp] + NADPH + H+ (R04543, EC 1.1.1.100). Catalysed by 3-oxoacyl-[acyl-carrier protein] reductase: fabG, H3L94_10020.
Step 27: (3R)-3-Hydroxypalmitoyl-[acyl-carrier protein] => trans-Hexadec-2-enoyl-[acp]. (3R)-3-Hydroxypalmitoyl-[acyl-carrier protein] <=> trans-Hexadec-2-enoyl-[acp] + H2O (R04544, EC 4.2.1.59). Catalysed by 3-hydroxyacyl-[acyl-carrier-protein] dehydratase: fabZ.
Step 28: trans-Hexadec-2-enoyl-[acp] => Hexadecanoyl-[acp]. Hexadecanoyl-[acp] + NAD+ <=> trans-Hexadec-2-enoyl-[acp] + NADH + H+ (R04969, EC 1.3.1.9). Catalysed by enoyl-[acyl-carrier protein] reductase I: fabI. Alternatively: Hexadecanoyl-[acp] + NADP+ <=> trans-Hexadec-2-enoyl-[acp] + NADPH + H+ (R04970, EC 1.3.1.10). Catalysed by enoyl-[acyl-carrier protein] reductase I: fabI.

Reaction sequence 2 (genes listed for only part of it)
Step 1: Acetyl-CoA => Malonyl-CoA. ATP + Acetyl-CoA + HCO3- <=> ADP + Orthophosphate + Malonyl-CoA (R00742, EC 6.4.1.2). Catalysed by acetyl-CoA carboxylase, biotin carboxylase subunit: accC (H3L94_01165); acetyl-CoA carboxylase carboxyl transferase subunit alpha: H3L94_04140; acetyl-CoA carboxylase carboxyl transferase subunit beta: H3L94_07090; acetyl-CoA carboxylase biotin carboxyl carrier protein: H3L94_01155.
Step 2: Malonyl-CoA => Malonyl-[acyl-carrier protein]. Malonyl-CoA + Acyl-carrier protein <=> CoA + Malonyl-[acyl-carrier protein] (R01626, EC 2.3.1.39). Catalysed by [acyl-carrier-protein] S-malonyltransferase: fabD (H3L94_08475).
Step 3: From the substrate of step 1: Acetyl-CoA => Acetyl-[acyl-carrier protein]. Reaction R01624. No gene is listed for this step.
Step 4: Acetyl-[acyl-carrier protein] + Malonyl-[acyl-carrier protein] => Acetoacetyl-[acp]. Reaction R04355 (H3L94_02530, H3L94_06985, fabF, H3L94_04085), as in step 1 of reaction sequence 1.
  Alternative to steps 3-4: Acetyl-CoA + Malonyl-[acyl-carrier protein] => Acetoacetyl-[acp]. Acetyl-CoA + Malonyl-[acyl-carrier protein] <=> Acetoacetyl-[acp] + CoA + CO2 (R10707, EC 2.3.1.180). Catalysed by 3-oxoacyl-[acyl-carrier-protein] synthase III: H3L94_02565, H3L94_09865.

Reaction sequence 3 (genes listed for only part of it)
Step 1: Palmitoyl-CoA => trans-Hexadec-2-enoyl-CoA. Palmitoyl-CoA + FAD <=> trans-Hexadec-2-enoyl-CoA + FADH2 (R01279, EC 1.3.99.-). Catalysed by acyl-CoA dehydrogenase: H3L94_00525.
Step 2: trans-Hexadec-2-enoyl-CoA <=> (S)-3-Hydroxyhexadecanoyl-CoA. Reaction R04738. No gene is listed for this step.
Step 3: (S)-3-Hydroxyhexadecanoyl-CoA <=> 3-Oxopalmitoyl-CoA. (S)-3-Hydroxyhexadecanoyl-CoA + NAD+ <=> 3-Oxopalmitoyl-CoA + NADH + H+ (R04737, EC 1.1.1.35). Catalysed by 3-hydroxyacyl-CoA dehydrogenase: H3L94_00515.
Step 4: 3-Oxopalmitoyl-CoA <=> Tetradecanoyl-CoA + Acetyl-CoA. Tetradecanoyl-CoA + Acetyl-CoA <=> CoA + 3-Oxopalmitoyl-CoA (R03991, EC 2.3.1.16). Catalysed by acetyl-CoA acyltransferase: H3L94_00500.
Step 5: Tetradecanoyl-CoA => trans-Tetradec-2-enoyl-CoA. Tetradecanoyl-CoA + FAD <=> trans-Tetradec-2-enoyl-CoA + FADH2 (R03990, EC 1.3.99.-). Catalysed by acyl-CoA dehydrogenase: H3L94_00525.
Step 6: trans-Tetradec-2-enoyl-CoA <=> (S)-3-Hydroxytetradecanoyl-CoA. Reaction R04740. No gene is listed for this step.
Step 7: (S)-3-Hydroxytetradecanoyl-CoA <=> 3-Oxotetradecanoyl-CoA. (S)-3-Hydroxytetradecanoyl-CoA + NAD+ <=> 3-Oxotetradecanoyl-CoA + NADH (R04739, EC 1.1.1.35). Catalysed by 3-hydroxyacyl-CoA dehydrogenase: H3L94_00515.
Step 8: 3-Oxotetradecanoyl-CoA <=> Lauroyl-CoA + Acetyl-CoA. Lauroyl-CoA + Acetyl-CoA <=> CoA + 3-Oxotetradecanoyl-CoA (R03858, EC 2.3.1.16). Catalysed by acetyl-CoA acyltransferase: H3L94_00500.
Step 9: Lauroyl-CoA => 2-trans-Dodecenoyl-CoA. Lauroyl-CoA + FAD <=> 2-trans-Dodecenoyl-CoA + FADH2 (R03857, EC 1.3.99.-). Catalysed by acyl-CoA dehydrogenase: H3L94_00525.
Step 10: 2-trans-Dodecenoyl-CoA <=> (S)-3-Hydroxydodecanoyl-CoA. Reaction R04170. No gene is listed for this step.
Step 11: (S)-3-Hydroxydodecanoyl-CoA <=> 3-Oxododecanoyl-CoA. (S)-3-Hydroxydodecanoyl-CoA + NAD+ <=> 3-Oxododecanoyl-CoA + NADH + H+ (R04741, EC 1.1.1.35). Catalysed by 3-hydroxyacyl-CoA dehydrogenase: H3L94_00515.
Step 12: 3-Oxododecanoyl-CoA <=> Decanoyl-CoA + Acetyl-CoA. Decanoyl-CoA + Acetyl-CoA <=> CoA + 3-Oxododecanoyl-CoA (R04742, EC 2.3.1.16). Catalysed by acetyl-CoA acyltransferase: H3L94_00500.
Step 13: Decanoyl-CoA => trans-Dec-2-enoyl-CoA. Decanoyl-CoA + FAD <=> trans-Dec-2-enoyl-CoA + FADH2 (R04754, EC 1.3.99.-). Catalysed by acyl-CoA dehydrogenase: H3L94_00525.
Step 14: trans-Dec-2-enoyl-CoA <=> (S)-Hydroxydecanoyl-CoA. Reaction R04744. No gene is listed for this step.
Step 15: (S)-Hydroxydecanoyl-CoA <=> 3-Oxodecanoyl-CoA. (S)-Hydroxydecanoyl-CoA + NAD+ <=> 3-Oxodecanoyl-CoA + NADH + H+ (R04743, EC 1.1.1.35). Catalysed by 3-hydroxyacyl-CoA dehydrogenase: H3L94_00515.
Step 16: 3-Oxodecanoyl-CoA <=> Octanoyl-CoA + Acetyl-CoA. Octanoyl-CoA + Acetyl-CoA <=> CoA + 3-Oxodecanoyl-CoA (R03778, EC 2.3.1.16). Catalysed by acetyl-CoA acyltransferase: H3L94_00500.
Step 17: Octanoyl-CoA => trans-Oct-2-enoyl-CoA. Octanoyl-CoA + FAD <=> trans-Oct-2-enoyl-CoA + FADH2 (R03777, EC 1.3.99.-). Catalysed by acyl-CoA dehydrogenase: H3L94_00525.
Step 18: trans-Oct-2-enoyl-CoA <=> (S)-3-Hydroxyoctanoyl-CoA. Reaction R04746. No gene is listed for this step.
Step 19: (S)-3-Hydroxyoctanoyl-CoA <=> 3-Oxooctanoyl-CoA. (S)-3-Hydroxyoctanoyl-CoA + NAD+ <=> 3-Oxooctanoyl-CoA + NADH + H+ (R04745, EC 1.1.1.35). Catalysed by 3-hydroxyacyl-CoA dehydrogenase: H3L94_00515.
Step 20: 3-Oxooctanoyl-CoA <=> Hexanoyl-CoA + Acetyl-CoA. Hexanoyl-CoA + Acetyl-CoA <=> CoA + 3-Oxooctanoyl-CoA (R04747, EC 2.3.1.16). Catalysed by acetyl-CoA acyltransferase: H3L94_00500.
Step 21: Hexanoyl-CoA => trans-Hex-2-enoyl-CoA. Hexanoyl-CoA + FAD <=> trans-Hex-2-enoyl-CoA + FADH2 (R04751, EC 1.3.99.-). Catalysed by acyl-CoA dehydrogenase: H3L94_00525.
Step 22: trans-Hex-2-enoyl-CoA <=> (S)-Hydroxyhexanoyl-CoA. Reaction R04749. No gene is listed for this step.
Step 23: (S)-Hydroxyhexanoyl-CoA <=> 3-Oxohexanoyl-CoA. (S)-Hydroxyhexanoyl-CoA + NAD+ <=> 3-Oxohexanoyl-CoA + NADH + H+ (R04748, EC 1.1.1.35). Catalysed by 3-hydroxyacyl-CoA dehydrogenase: H3L94_00515.
Step 24: 3-Oxohexanoyl-CoA <=> Butanoyl-CoA + Acetyl-CoA. Acetyl-CoA + Butanoyl-CoA <=> CoA + 3-Oxohexanoyl-CoA (R01177, EC 2.3.1.16, 2.3.1.9). Catalysed by acetyl-CoA C-acetyltransferase: H3L94_05145; acetyl-CoA acyltransferase: H3L94_00500.
Step 25: Butanoyl-CoA <=> Crotonoyl-CoA. Butanoyl-CoA + FAD <=> FADH2 + Crotonoyl-CoA (R01175, EC 1.3.99.-). Catalysed by acyl-CoA dehydrogenase: H3L94_00525.
Step 26: Crotonoyl-CoA <=> (S)-3-Hydroxybutanoyl-CoA. Reaction R03026. No gene is listed for this step.
Step 27: (S)-3-Hydroxybutanoyl-CoA <=> Acetoacetyl-CoA. (S)-3-Hydroxybutanoyl-CoA + NAD+ <=> Acetoacetyl-CoA + NADH + H+ (R01975, EC 1.1.1.35). Catalysed by 3-hydroxyacyl-CoA dehydrogenase: H3L94_00515.
Step 28: Acetoacetyl-CoA <=> Acetyl-CoA. 2 Acetyl-CoA <=> CoA + Acetoacetyl-CoA (R00238, EC 2.3.1.16, 2.3.1.9). Catalysed by acetyl-CoA C-acetyltransferase: H3L94_05145; acetyl-CoA acyltransferase: H3L94_00500.

Further reactions
  Hexadecanoic acid => Palmitoyl-CoA. ATP + Hexadecanoic acid + CoA <=> AMP + Palmitoyl-CoA + Diphosphate (R01280, EC 6.2.1.3). Catalysed by long-chain-fatty-acid---CoA ligase: H3L94_01185, H3L94_03940.
  Hexadecanoyl-[acp] => 3-Oxostearoyl-[acp]. Hexadecanoyl-[acp] + Malonyl-[acyl-carrier protein] <=> 3-Oxostearoyl-[acp] + Acyl-carrier protein + CO2 (R07762, EC 2.3.1.179, 2.3.1.41). Catalysed by 3-oxoacyl-[acyl-carrier-protein] synthase I: H3L94_02530, H3L94_06985; 3-oxoacyl-[acyl-carrier-protein] synthase II: fabF, H3L94_04085.
  3-Oxostearoyl-[acp] => (3R)-3-Hydroxyoctadecanoyl-[acyl-carrier protein]. 3-Oxostearoyl-[acp] + NADPH + H+ <=> (3R)-3-Hydroxyoctadecanoyl-[acyl-carrier protein] + NADP+ (R07763, EC 1.1.1.100). Catalysed by 3-oxoacyl-[acyl-carrier protein] reductase: fabG, H3L94_10020.
  (3R)-3-Hydroxyoctadecanoyl-[acyl-carrier protein] => (2E)-Octadecenoyl-[acp]. (3R)-3-Hydroxyoctadecanoyl-[acyl-carrier protein] <=> (2E)-Octadecenoyl-[acp] + H2O (R07764, EC 2.3.1.-, 4.2.1.-). Catalysed by 3-hydroxyacyl-[acyl-carrier-protein] dehydratase: fabZ.
  (2E)-Octadecenoyl-[acp] => Octadecanoyl-[acyl-carrier protein]. (2E)-Octadecenoyl-[acp] + NADH + H+ <=> Octadecanoyl-[acyl-carrier protein] + NAD+ (R07765, EC 1.3.1.9). Catalysed by enoyl-[acyl-carrier protein] reductase I: fabI.

The pathway described above: Fatty acid metabolism - Neisseria shayeganii
KEGG pathway nsg01212
Class: Pathway map

Modules complete in this genome
  beta-Oxidation, acyl-CoA synthesis (M00086)
  Fatty acid biosynthesis, initiation (M00082)
  Fatty acid biosynthesis, elongation (M00083)
